One subsystem of 1235798.0 (lanl/friendlyNets), a genome-scale metabolic model of Dorea sp. 5-2: 10 reactions and 10 genes.
The model file names no subsystems; reactions are grouped by the subsystem or pathway that their identifiers have in BiGG, VMH, KEGG or MetaCyc, so a group may be only a fragment of its pathway.

reaction | equation | compartment | EC | gene rule | PMID
5-methyltetrahydrofolate:NADP+ oxidoreductase | NADP + 5-Methyltetrahydrofolate <-> NADPH + 5-10-Methylenetetrahydrofolate + H+ | cytosol | 1.5.1.20 | EOS79842.1 | -
5,10-methylenetetrahydrofolate:NADP+ oxidoreductase | NADP + 5-10-Methylenetetrahydrofolate <-> 5-10-Methenyltetrahydrofolate + NADPH | cytosol | 1.5.1.5 | EOS82095.1 | -
5,10-Methenyltetrahydrofolate 5-hydrolase(decyclizing) | H2O + 5-10-Methenyltetrahydrofolate <-> H+ + 10-Formyltetrahydrofolate | cytosol | 3.5.4.9 | EOS82095.1 | -
5-Formiminotetrahydrofolate ammonia-lyase (cyclizing) | NH3 + 5-10-Methenyltetrahydrofolate -> 5-Formiminotetrahydrofolate + 2 H+ | cytosol | 4.3.1.4 | EOS82094.1 | -
rxn03005 | N-Formyl-GAR + 2 H+ + Tetrahydrofolate <-> GAR + H2O + 5-10-Methenyltetrahydrofolate | cytosol | 2.1.2.2 | EOS79361.1 | -
S-Aminomethyldihydrolipoylprotein:(6S)-tetrahydrofolate aminomethyltransferase (ammonia-forming) | H2O + 5-10-Methenyltetrahydrofolate <-> H+ + 5-Formyltetrahydrofolate | cytosol | 2.1.2.10 | EOS82093.1 | -
5-Formyltetrahydrofolate cyclo-ligase (ADP-forming) | 5-Formyltetrahydrofolate + ATP -> ADP + Phosphate + 5-10-Methenyltetrahydrofolate | cytosol | 6.3.3.2 | EOS79898.1 | -
Formate:tetrahydrofolate ligase (ADP-forming) | ATP + Formate + Tetrahydrofolate -> ADP + Phosphate + 10-Formyltetrahydrofolate | cytosol | 6.3.4.3 | EOS81697.1 | -
5,6,7,8-Tetrahydrofolate:NADP+ oxidoreductase | NADP + Tetrahydrofolate <-> NADPH + H+ + Dihydrofolate | cytosol | 1.5.1.3 | EOS81802.1 or EOS80568.1 or EOS79957.1 | -
Dihydrofolate:NADP+ oxidoreductase | Dihydrofolate + NADP <-> Folate + NADPH + H+ | cytosol | 1.5.1.3 | EOS81802.1 or EOS80568.1 or EOS79957.1 | -

Genes: EOS79842.1, EOS82095.1, EOS82094.1, EOS79898.1, EOS81697.1, EOS79361.1, EOS82093.1, EOS81802.1, EOS80568.1, EOS79957.1

Subsystem: One carbon pool by folate